EMBL GEMs Clostridium celatum DSM 1785: Sulfur metabolism
Organism: Clostridium celatum DSM 1785
3 reactions.
The model file names no subsystems; reactions are grouped by the subsystem or pathway that their identifiers have in BiGG, VMH, KEGG or MetaCyc, so a group may be only a fragment of its pathway.

1. Metanesulfonate reductase  NADPH2, EC 1.8.2.2
   3 H2O + 3 NADP+ + Methanethiol <=> 4 H+ + Methanesulfonate + 3 NADPH  (cytosol)

2. Thiosulfate Reductase, EC 2.8.1.3
   2 Reduced glutathione + Thiosulfate <=> Oxidized glutathione + Hydrogen sulfide + Sulfite  (cytosol)

3. Sulfite reductase (NADPH2), EC 1.8.1.2
   5 H+ + 3 NADPH + Sulfite => 3 H2O + Hydrogen sulfide + 3 NADP+  (cytosol)